One subsystem of Path2Models BMID000000142378, a genome-scale metabolic model of Sulfurospirillum barnesii (strain ATCC 700032 / DSM 10660 / SES-3): 18 reactions and 14 genes.
The model assigns no subsystems; reactions are grouped by the KEGG pathway of their KEGG reaction, so a group may be only a fragment of its pathway. Arrows are two-way because the pipeline did not curate directions.

- H(+) + 2 pyruvate <=> CO(2) + 2-acetyllactate in the intracellular. pyruvate:pyruvate acetaldehydetransferase (decarboxylating) (EC 2.2.1.6, 4.1.3.18), encoded by Sulba_1308 or Sulba_1309.
- H(+) + 2-acetyllactate + NADPH <=> NADP(+) + 2,3-dihydroxy-3-methylbutanoate in the intracellular. 2,3-Dihydroxy-3-methylbutanoate:NADP+ oxidoreductase (isomerizing) (EC 1.1.1.86), encoded by Sulba_0924.
- 2,3-dihydroxy-3-methylbutanoate <=> H2O + 3-methyl-2-oxobutanoate in the intracellular. 2,3-Dihydroxy-3-methylbutanoate hydro-lyase (EC 4.2.1.9), encoded by Sulba_0058.
- 3-methyl-2-oxobutanoate + L-glutamate <=> L-valine zwitterion + 2-oxoglutarate in the intracellular. L-Valine:2-oxoglutarate aminotransferase (EC 2.6.1.42, 2.6.1.6), encoded by Sulba_0197.
- (6R)-5,10-methylenetetrahydrofolate + H2O + 3-methyl-2-oxobutanoate <=> (6S)-5,6,7,8-tetrahydrofolate + 2-dehydropantoate in the intracellular. 5,10-Methylenetetrahydrofolate:3-methyl-2-oxobutanoate hydroxymethyltransferase (EC 2.1.2.11), encoded by Sulba_0446.
- H(+) + L-aspartate(1-) <=> CO(2) + beta-alanine zwitterion in the intracellular. L-aspartate 1-carboxy-lyase (beta-alanine-forming) (EC 4.1.1.11, 4.1.1.15), encoded by Sulba_2052.
- H(+) + diphosphate(3-) + AMP + (R)-pantothenate <=> beta-alanine zwitterion + ATP + (R)-pantoate in the intracellular. (R)-Pantoate:beta-alanine ligase (AMP-forming) (EC 6.3.2.1), encoded by Sulba_0481.
- H2O + (R)-pantothenate <=> beta-alanine zwitterion + (R)-pantoate in the intracellular. Pantothenate amidohydrolase (EC 3.5.1.22), encoded by Sulba_0481.
- H(+) + N-[(R)-4-phosphonatopantothenoyl]-L-cysteinate <=> CO(2) + D-pantetheine 4'-phosphate in the intracellular. N-[(R)-4'-Phosphopantothenoyl]-L-cysteine carboxy-lyase (EC 4.1.1.36), encoded by Sulba_1137.
- H(+) + D-pantetheine 4'-phosphate + ADP <=> pantetheine + ATP in the intracellular. ATP:pantothenate 4'-phosphotransferase (EC 2.7.1.33, 2.7.1.34), encoded by Sulba_0643.
- H(+) + ATP + D-pantetheine 4'-phosphate <=> diphosphate(3-) + 3'-dephospho-CoA(2-) in the intracellular. ATP:pantetheine-4'-phosphate adenylyltransferase (EC 2.7.7.3), encoded by Sulba_1318.
- H(+) + CoA + ADP <=> ATP + 3'-dephospho-CoA(2-) in the intracellular. ATP:dephospho-CoA 3'-phosphotransferase (EC 2.7.1.24), encoded by Sulba_0089.
- H2O + 3'-dephospho-CoA(2-) <=> 2 H(+) + AMP + D-pantetheine 4'-phosphate in the intracellular. Dephospho-CoA nucleotidohydrolase (EC 3.6.1.9), encoded by Sulba_1318.
- H(+) + diphosphate(3-) + AMP + N-[(R)-4-phosphonatopantothenoyl]-L-cysteinate <=> ATP + (R)-4'-phosphopantothenate + L-cysteine zwitterion in the intracellular. (R)-4'-Phosphopantothenate:L-cysteine ligase (EC 6.3.2.5), encoded by Sulba_1137.
- (R)-4'-phosphopantothenate + L-cysteine zwitterion + CTP(3-) <=> H(+) + diphosphate(3-) + CMP + N-[(R)-4-phosphonatopantothenoyl]-L-cysteinate in the intracellular. (R)-4'-Phosphopantothenate:L-cysteine ligase (EC 6.3.2.5), encoded by Sulba_1137.
- H(+) + N-[(R)-4-phosphonatopantothenoyl]-L-cysteinate + ADP <=> ATP + N-[(R)-pantothenoyl]-L-cysteinate in the intracellular. ATP:pantothenate 4'-phosphotransferase (EC 2.7.1.33), encoded by Sulba_0643.
- H(+) + (R)-4'-phosphopantothenate + ADP <=> ATP + (R)-pantothenate in the intracellular. ATP:pantothenate 4'-phosphotransferase (EC 2.7.1.33), encoded by Sulba_0643.
- CoA + apo-[acyl-carrier protein] <=> adenosine 3',5'-bisphosphate + holo-[acyl-carrier protein] in the intracellular. CoA:apo-[acyl-carrier-protein] pantetheinephosphotransferase (EC 2.7.8.-, 2.7.8.7), encoded by Sulba_0934 or Sulba_0751.

Subsystem: Pantothenate and CoA biosynthesis